Vitamin B6 metabolism in an organism or community that the file does not name
Subsystem of FNEB6-bin-2_model_KBase_model (celawson87/reverseEcology), a genome-scale metabolic model of an organism or community that the file does not name. It holds 9 reactions and 7 genes.
The model file names no subsystems; reactions are grouped by the subsystem or pathway that their identifiers have in BiGG, VMH, KEGG or MetaCyc, so a group may be only a fragment of its pathway.

1. D-erythrose 4-phosphate:NAD+ oxidoreductase (rxn01331_c0), EC 1.2.1.72
   H2O + NAD + D-Erythrose4-phosphate → NADH + 2 H+ + 4-Phosphoerythronate  (cytosol_0)
   Genes: FNEB6-bin-2.genome.CDS.3196

2. ATP:pyridoxal 5'-phosphotransferase (rxn00124_c0), EC 2.7.1.35
   ATP + Pyridoxal ⇌ ADP + Pyridoxal phosphate + H+  (cytosol_0)
   Genes: FNEB6-bin-2.genome.CDS.3705

3. O-Phospho-4-hydroxy-L-threonine phospho-lyase (adding water) (rxn03446_c0), EC 4.2.3.1
   H2O + 4-(Phosphonooxy)-threonine → Phosphate + 4-Hydroxy-L-threonine  (cytosol_0)
   Genes: FNEB6-bin-2.genome.CDS.3706

4. ATP pyridoxine 5 phosphotransferase (rxn01396_c0), EC 2.7.1.-, 2.7.1.35
   ATP + Pyridoxol ⇌ ADP + H+ + Pyridoxine phosphate  (cytosol_0)
   Genes: FNEB6-bin-2.genome.CDS.3705

5. Pyridoxine 5-phosphate:oxygen oxidoreductase (deaminating) (rxn00209_c0), EC 1.4.3.5
   O2 + Pyridoxine phosphate → Pyridoxal phosphate + H2O2  (cytosol_0)
   Genes: FNEB6-bin-2.genome.CDS.2476

6. ATP:pyridoxal 5'-phosphotransferase (rxn01807_c0), EC 2.7.1.35
   ATP + PM ⇌ ADP + H+ + Pyridoxamine phosphate  (cytosol_0)
   Genes: FNEB6-bin-2.genome.CDS.3705

7. Pyridoxamine-5'-phosphate:oxygen oxidoreductase (deaminating) (rxn00208_c0), EC 1.4.3.5
   H2O + O2 + Pyridoxamine phosphate → NH3 + Pyridoxal phosphate + H2O2  (cytosol_0)
   Genes: FNEB6-bin-2.genome.CDS.2476

8. Pyridoxal 5 phosphate synthase (rxn05144_c0)
   L-Glutamine + Glyceraldehyde3-phosphate + D-Ribulose5-phosphate → 3 H2O + Phosphate + Pyridoxal phosphate + L-Glutamate + H+  (cytosol_0)
   Genes: ((FNEB6-bin-2.genome.CDS.3327)) or ((FNEB6-bin-2.genome.CDS.3328))

9. O-Phospho-4-hydroxy-L-threonine:2-oxoglutarate aminotransferase (rxn03445_c0), EC 2.6.1.52
   2-Oxoglutarate + 4-(Phosphonooxy)-threonine ⇌ L-Glutamate + 2-Oxo-3-hydroxy-4-phosphobutanoate  (cytosol_0)
   Genes: FNEB6-bin-2.genome.CDS.2475

Genes: FNEB6-bin-2.genome.CDS.3196, FNEB6-bin-2.genome.CDS.2476, FNEB6-bin-2.genome.CDS.3705, FNEB6-bin-2.genome.CDS.3706, FNEB6-bin-2.genome.CDS.3327, FNEB6-bin-2.genome.CDS.3328, FNEB6-bin-2.genome.CDS.2475